Transport, periplasmatic in Bacteroides fragilis YCH46 (part 2 of 3)
Subsystem of AGORA2 Bacteroides fragilis YCH46, a genome-scale metabolic model of Bacteroides fragilis YCH46, version 2.01. It holds 638 reactions.

reaction | equation | compartment | EC | gene rule | PMID
Cytidine diffusion extracellular to periplasm | Cytidine [extracellular space] ⇌ Cytidine [periplasm] | several | - | - | -
Cytidine Transport in via Proton Symport, Reversible, periplasmatic | Cytidine [periplasm] + H+ [periplasm] ⇌ Cytidine [cytosol] + H+ [cytosol] | several | - | - | -
Clonazepam diffusion extracellular to periplasm | Clonazepam [extracellular space] ⇌ Clonazepam [periplasm] | several | - | - | -
Clonazepam transport, reversible, hypothetical reaction, periplasmatic | Clonazepam [periplasm] ⇌ Clonazepam [cytosol] | several | - | - | -
Deaminated Amiodarone Glucuronide (M14) diffusion extracellular to periplasm | Deaminated Amiodarone Glucuronide (M14) [extracellular space] ⇌ Deaminated Amiodarone Glucuronide (M14) [periplasm] | several | - | - | -
Deaminated Amiodarone (M5) diffusion extracellular to periplasm | Deaminated Amiodarone (M5) [extracellular space] ⇌ Deaminated Amiodarone (M5) [periplasm] | several | - | - | -
2-deoxyadenosine diffusion extracellular to periplasm | 2-deoxyadenosine [extracellular space] ⇌ 2-deoxyadenosine [periplasm] | several | - | - | -
deoxyadenosine transport in via proton symport reversible, periplasmatic | 2-deoxyadenosine [periplasm] + H+ [periplasm] ⇌ 2-deoxyadenosine [cytosol] + H+ [cytosol] | several | - | - | -
Deoxycholate exporter, periplasmatic | deoxycholic acid [cytosol] + H+ [cytosol] ⇌ deoxycholic acid [periplasm] + H+ [periplasm] | several | - | - | -
deoxycholic acid diffusion extracellular to periplasm | deoxycholic acid [extracellular space] ⇌ deoxycholic acid [periplasm] | several | - | - | -
Diclofenac Acyl Glucuronide diffusion extracellular to periplasm | Diclofenac Acyl Glucuronide [extracellular space] ⇌ Diclofenac Acyl Glucuronide [periplasm] | several | - | - | -
Diclofenac diffusion extracellular to periplasm | Diclofenac [extracellular space] ⇌ Diclofenac [periplasm] | several | - | - | -
Deoxycytidine diffusion extracellular to periplasm | Deoxycytidine [extracellular space] ⇌ Deoxycytidine [periplasm] | several | - | - | -
deoxycytidine transport in via proton symport reversible, periplasmatic | Deoxycytidine [periplasm] + H+ [periplasm] ⇌ Deoxycytidine [cytosol] + H+ [cytosol] | several | - | - | -
Di-N-Desethylamiodarone Glucuronide Conjugate (DDEA_Glc)  diffusion extracellular to periplasm | Di-N-Desethylamiodarone Glucuronide Conjugate (DDEA_Glc) [extracellular space] ⇌ Di-N-Desethylamiodarone Glucuronide Conjugate (DDEA_Glc) [periplasm] | several | - | - | -
Di-N-Desethylamiodarone (DDEA)  diffusion extracellular to periplasm | Di-N-Desethylamiodarone (DDEA) [extracellular space] ⇌ Di-N-Desethylamiodarone (DDEA) [periplasm] | several | - | - | -
Desmethylastemozole Glucuronide diffusion extracellular to periplasm | Desmethylastemozole Glucuronide [extracellular space] ⇌ Desmethylastemozole Glucuronide [periplasm] | several | - | - | -
Desmethylastemizole diffusion extracellular to periplasm | Desmethylastemizole [extracellular space] ⇌ Desmethylastemizole [periplasm] | several | - | - | -
Dextrin diffusion extracellular to periplasm | Dextrin [extracellular space] ⇌ Dextrin [periplasm] | several | - | - | -
Dextrin uptake via ABC transporter, periplasmatic | ATP [cytosol] + Dextrin [periplasm] + H2O [cytosol] → ADP [cytosol] + Dextrin [cytosol] + H+ [cytosol] + phosphate [cytosol] | several | - | - | -
Gemcitabine diffusion extracellular to periplasm | Gemcitabine [extracellular space] ⇌ Gemcitabine [periplasm] | several | - | - | -
Gemcitabine (2,2-difluorodeoxycytidine) Purine nucleoside ABC transporter, periplasmatic | ATP [cytosol] + Gemcitabine [periplasm] + H2O [cytosol] → ADP [cytosol] + Gemcitabine [cytosol] + H+ [cytosol] + phosphate [cytosol] | several | - | - | -
2,2-Difluorodeoxyuridine export, periplasmatic | 2,2-Difluorodeoxyuridine [cytosol] → 2,2-Difluorodeoxyuridine [periplasm] | several | - | - | -
2,2-Difluorodeoxyuridine diffusion extracellular to periplasm | 2,2-Difluorodeoxyuridine [extracellular space] ⇌ 2,2-Difluorodeoxyuridine [periplasm] | several | - | - | -
Deoxyguanosine diffusion extracellular to periplasm | Deoxyguanosine [extracellular space] ⇌ Deoxyguanosine [periplasm] | several | - | - | -
deoxyguanosine transport in via proton symport, periplasmatic | Deoxyguanosine [periplasm] + H+ [periplasm] → Deoxyguanosine [cytosol] + H+ [cytosol] | several | - | - | -
Digoxin 16-Glucuronide diffusion extracellular to periplasm | Digoxin 16-Glucuronide [extracellular space] ⇌ Digoxin 16-Glucuronide [periplasm] | several | - | - | -
Digoxin diffusion extracellular to periplasm | Digoxin [extracellular space] ⇌ Digoxin [periplasm] | several | - | - | -
Deoxyinosine diffusion extracellular to periplasm | Deoxyinosine [extracellular space] ⇌ Deoxyinosine [periplasm] | several | - | - | -
deoxyinosine transport in via proton symport, periplasmatic | Deoxyinosine [periplasm] + H+ [periplasm] → Deoxyinosine [cytosol] + H+ [cytosol] | several | - | - | -
Deleobuvir Glucuronide diffusion extracellular to periplasm | Deleobuvir Glucuronide [extracellular space] ⇌ Deleobuvir Glucuronide [periplasm] | several | - | - | -
Deleobuvir diffusion extracellular to periplasm | Deleobuvir [extracellular space] ⇌ Deleobuvir [periplasm] | several | - | - | -
Dimethylamine diffusion extracellular to periplasm | Dimethylamine [extracellular space] ⇌ Dimethylamine [periplasm] | several | - | - | -
Dimethylamine transport via proton symport, reversible, periplasmatic | Dimethylamine [periplasm] + H+ [periplasm] ⇌ Dimethylamine [cytosol] + H+ [cytosol] | several | - | - | -
5-O-Desmethyl Donepezil diffusion extracellular to periplasm | 5-O-Desmethyl Donepezil [extracellular space] ⇌ 5-O-Desmethyl Donepezil [periplasm] | several | - | - | -
6-O-Desmethyldonepezil diffusion extracellular to periplasm | 6-O-Desmethyldonepezil [extracellular space] ⇌ 6-O-Desmethyldonepezil [periplasm] | several | - | - | -
Donepezil Metabolite M11 diffusion extracellular to periplasm | Donepezil Metabolite M11 [extracellular space] ⇌ Donepezil Metabolite M11 [periplasm] | several | - | - | -
Donepezil Metabolite M12 diffusion extracellular to periplasm | Donepezil Metabolite M12 [extracellular space] ⇌ Donepezil Metabolite M12 [periplasm] | several | - | - | -
Donepezil Metabolite M13 diffusion extracellular to periplasm | Donepezil Metabolite M13 [extracellular space] ⇌ Donepezil Metabolite M13 [periplasm] | several | - | - | -
Donepezil Metabolite M14 diffusion extracellular to periplasm | Donepezil Metabolite M14 [extracellular space] ⇌ Donepezil Metabolite M14 [periplasm] | several | - | - | -
Donepezil Metabolite M9 diffusion extracellular to periplasm | Donepezil Metabolite M9 [extracellular space] ⇌ Donepezil Metabolite M9 [periplasm] | several | - | - | -
Etravarine Dihydroxylated Glucuronide diffusion extracellular to periplasm | Etravarine Dihydroxylated Glucuronide [extracellular space] ⇌ Etravarine Dihydroxylated Glucuronide [periplasm] | several | - | - | -
Etravarine Dihydroxylated (M4, M5, M6) diffusion extracellular to periplasm | Etravarine Dihydroxylated (M4, M5, M6) [extracellular space] ⇌ Etravarine Dihydroxylated (M4, M5, M6) [periplasm] | several | - | - | -
Dihydroxyvoriconazole Glucuronide diffusion extracellular to periplasm | Dihydroxyvoriconazole Glucuronide [extracellular space] ⇌ Dihydroxyvoriconazole Glucuronide [periplasm] | several | - | - | -
Dihydroxyvoriconazole diffusion extracellular to periplasm | Dihydroxyvoriconazole [extracellular space] ⇌ Dihydroxyvoriconazole [periplasm] | several | - | - | -
disialyl-T antigen diffusion extracellular to periplasm | disialyl-T antigen [extracellular space] ⇌ disialyl-T antigen [periplasm] | several | - | - | -
Deoxyuridine diffusion extracellular to periplasm | Deoxyuridine [extracellular space] ⇌ Deoxyuridine [periplasm] | several | - | - | -
deoxyuridine transport in via proton symport, periplasmatic | Deoxyuridine [periplasm] + H+ [periplasm] → Deoxyuridine [cytosol] + H+ [cytosol] | several | - | - | -
Dextrorphan O-Glucuronide diffusion extracellular to periplasm | Dextrorphan O-Glucuronide [extracellular space] ⇌ Dextrorphan O-Glucuronide [periplasm] | several | - | - | -
Dextrorphan diffusion extracellular to periplasm | Dextrorphan [extracellular space] ⇌ Dextrorphan [periplasm] | several | - | - | -
Efavirenz Glucuronide diffusion extracellular to periplasm | Efavirenz Glucuronide [extracellular space] ⇌ Efavirenz Glucuronide [periplasm] | several | - | - | -
Efavirenz diffusion extracellular to periplasm | Efavirenz [extracellular space] ⇌ Efavirenz [periplasm] | several | - | - | -
Eltrombopag Glucuronide (M2) diffusion extracellular to periplasm | Eltrombopag Glucuronide (M2) [extracellular space] ⇌ Eltrombopag Glucuronide (M2) [periplasm] | several | - | - | -
Eltrombopag M3 (Glucuronide Conjugate) diffusion extracellular to periplasm | Eltrombopag M3 (Glucuronide Conjugate) [extracellular space] ⇌ Eltrombopag M3 (Glucuronide Conjugate) [periplasm] | several | - | - | -
Eltrombopag M4 (Glucuronide Conjugate) diffusion extracellular to periplasm | Eltrombopag M4 (Glucuronide Conjugate) [extracellular space] ⇌ Eltrombopag M4 (Glucuronide Conjugate) [periplasm] | several | - | - | -
Eltrombopag diffusion extracellular to periplasm | Eltrombopag [extracellular space] ⇌ Eltrombopag [periplasm] | several | - | - | -
17beta-estradiol 3-glucosiduronic acid diffusion extracellular to periplasm | 17beta-estradiol 3-glucosiduronic acid [extracellular space] ⇌ 17beta-estradiol 3-glucosiduronic acid [periplasm] | several | - | - | -
estradiol diffusion extracellular to periplasm | Estradiol c [extracellular space] ⇌ Estradiol c [periplasm] | several | - | - | -
16-Glucuronide-estriol diffusion extracellular to periplasm | 16-Glucuronide-estriol [extracellular space] ⇌ 16-Glucuronide-estriol [periplasm] | several | - | - | -
estriol diffusion extracellular to periplasm | Estriol c [extracellular space] ⇌ Estriol c [periplasm] | several | - | - | -
estrone 3-glucosiduronic acid diffusion extracellular to periplasm | estrone 3-glucosiduronic acid [extracellular space] ⇌ estrone 3-glucosiduronic acid [periplasm] | several | - | - | -
estrone diffusion extracellular to periplasm | Estrone cytosol [extracellular space] ⇌ Estrone cytosol [periplasm] | several | - | - | -
Ezetimibe Glucuronide diffusion extracellular to periplasm | Ezetimibe Glucuronide [extracellular space] ⇌ Ezetimibe Glucuronide [periplasm] | several | - | - | -
Ezetimibe diffusion extracellular to periplasm | Ezetimibe [extracellular space] ⇌ Ezetimibe [periplasm] | several | - | - | -
F1alpha diffusion extracellular to periplasm | F1alpha [extracellular space] ⇌ F1alpha [periplasm] | several | - | - | -
Fe2+ diffusion extracellular to periplasm | Fe2+ [extracellular space] ⇌ Fe2+ [periplasm] | several | - | - | -
iron (II) transport via ABC system, periplasmatic | ATP [cytosol] + Fe2+ [periplasm] + H2O [cytosol] → ADP [cytosol] + Fe2+ [cytosol] + H+ [cytosol] + phosphate [cytosol] | several | - | - | -
Fe3+ diffusion extracellular to periplasm | Fe3+ [extracellular space] ⇌ Fe3+ [periplasm] | several | - | - | -
iron (III) transport via ABC system, periplasmatic | ATP [cytosol] + Fe3+ [periplasm] + H2O [cytosol] → ADP [cytosol] + Fe3+ [cytosol] + H+ [cytosol] + phosphate [cytosol] | several | 3.6.3.30 | - | -
Formate diffusion extracellular to periplasm | Formate [extracellular space] ⇌ Formate [periplasm] | several | - | - | -
formate transport via diffusion, periplasmatic | Formate [periplasm] ⇌ Formate [cytosol] | several | - | - | -
D-Fructose diffusion extracellular to periplasm | D-Fructose [extracellular space] ⇌ D-Fructose [periplasm] | several | - | - | -
D-fructose transport in via proton symport reversible, periplasmatic | D-Fructose [periplasm] + H+ [periplasm] ⇌ D-Fructose [cytosol] + H+ [cytosol] | several | - | - | -
Fumarate diffusion extracellular to periplasm | Fumarate [extracellular space] ⇌ Fumarate [periplasm] | several | - | - | -
fumarate irreversible transport via symport, periplasmatic | Fumarate [periplasm] + H+ [periplasm] → Fumarate [cytosol] + H+ [cytosol] | several | - | - | -
fluvstatin-glucuronide diffusion extracellular to periplasm | fluvstatin-glucuronide [extracellular space] ⇌ fluvstatin-glucuronide [periplasm] | several | - | - | -
des-isopropyl-dihydro-fluvastatin-tetranor-glucuronide diffusion extracellular to periplasm | des-isopropyl-dihydro-fluvastatin-tetranor-glucuronide [extracellular space] ⇌ des-isopropyl-dihydro-fluvastatin-tetranor-glucuronide [periplasm] | several | - | - | -
des-isopropyl-dihydro-fluvastatin-tetranor diffusion extracellular to periplasm | des-isopropyl-dihydro-fluvastatin-tetranor [extracellular space] ⇌ des-isopropyl-dihydro-fluvastatin-tetranor [periplasm] | several | - | - | -
fluvastatin diffusion extracellular to periplasm | fluvastatin [extracellular space] ⇌ fluvastatin [periplasm] | several | - | - | -
galacturonate transport in via proton symport, periplasmatic | D-Galacturonate [cytosol] + H+ [cytosol] ⇌ D-Galacturonate [periplasm] + H+ [periplasm] | several | - | - | -
D-Galacturonate diffusion extracellular to periplasm | D-Galacturonate [extracellular space] ⇌ D-Galacturonate [periplasm] | several | - | - | -
D-Galactose diffusion extracellular to periplasm | D-Galactose [extracellular space] ⇌ D-Galactose [periplasm] | several | - | - | -
D-galactose transport via ABC system, periplasmatic | ATP [cytosol] + D-Galactose [periplasm] + H2O [cytosol] → ADP [cytosol] + D-Galactose [cytosol] + H+ [cytosol] + phosphate [cytosol] | several | 3.6.3.17 | - | -
Galactose Transport (Uniport), periplasmatic | D-Galactose [periplasm] ⇌ D-Galactose [cytosol] | several | - | - | -
D-Galactose Transport via Proton Symport, periplasmatic | D-Galactose [periplasm] + 2 H+ [periplasm] → D-Galactose [cytosol] + 2 H+ [cytosol] | several | - | - | -
D-Glucosamine diffusion extracellular to periplasm | D-Glucosamine [extracellular space] ⇌ D-Glucosamine [periplasm] | several | - | - | -
glucosamine transport (proton symport), periplasmatic | D-Glucosamine [periplasm] + H+ [periplasm] ⇌ D-Glucosamine [cytosol] + H+ [cytosol] | several | - | - | -
gamma-butyrobetaine diffusion extracellular to periplasm | gamma-butyrobetaine [extracellular space] ⇌ gamma-butyrobetaine [periplasm] | several | - | - | -
gbbtn[c] ABC transport, periplasmatic | ATP [cytosol] + gamma-butyrobetaine [periplasm] + H2O [cytosol] → ADP [cytosol] + gamma-butyrobetaine [cytosol] + H+ [cytosol] + phosphate [cytosol] | several | - | - | -
glycolaldehyde diffusion extracellular to periplasm | glycolaldehyde [extracellular space] ⇌ glycolaldehyde [periplasm] | several | - | - | -
Glycoaldehydye reversible transport, periplasmatic | glycolaldehyde [periplasm] ⇌ glycolaldehyde [cytosol] | several | - | - | -
glucuronide-conjugate of 3-methoxy-acetaminophen diffusion extracellular to periplasm | glucuronide-conjugate of 3-methoxy-acetaminophen [extracellular space] ⇌ glucuronide-conjugate of 3-methoxy-acetaminophen [periplasm] | several | - | - | -
D-glucuronate diffusion extracellular to periplasm | D-glucuronate [extracellular space] ⇌ D-glucuronate [periplasm] | several | - | - | -
glucuronate transport in via proton symport, periplasmatic | D-glucuronate [periplasm] + H+ [periplasm] ⇌ D-glucuronate [cytosol] + H+ [cytosol] | several | - | - | -
D-glucose diffusion extracellular to periplasm | D-glucose [extracellular space] ⇌ D-glucose [periplasm] | several | - | - | -
D-glucose transport via ABC system, periplasmatic | ATP [cytosol] + D-glucose [periplasm] + H2O [cytosol] → ADP [cytosol] + D-glucose [cytosol] + H+ [cytosol] + phosphate [cytosol] | several | 3.6.3.17 | - | -
Galantamine Glucuronide diffusion extracellular to periplasm | Galantamine Glucuronide [extracellular space] ⇌ Galantamine Glucuronide [periplasm] | several | - | - | -
Galantamine diffusion extracellular to periplasm | Galantamine [extracellular space] ⇌ Galantamine [periplasm] | several | - | - | -
L-glutamate diffusion extracellular to periplasm | L-glutamate [extracellular space] ⇌ L-glutamate [periplasm] | several | - | - | -
glycine betaine diffusion extracellular to periplasm | glycine betaine [extracellular space] ⇌ glycine betaine [periplasm] | several | - | - | -
Glycine betaine transport via ABC system, periplasmatic | ATP [cytosol] + glycine betaine [periplasm] + H2O [cytosol] → ADP [cytosol] + glycine betaine [cytosol] + H+ [cytosol] + phosphate [cytosol] | several | - | - | -
glycogen, structure 2 (glycogenin-1,6-{7[1,4-Glc], 4[1,4-Glc]}) diffusion extracellular to periplasm | glycogen, structure 2 (glycogenin-1,6-{7[1,4-Glc], 4[1,4-Glc]}) [extracellular space] ⇌ glycogen, structure 2 (glycogenin-1,6-{7[1,4-Glc], 4[1,4-Glc]}) [periplasm] | several | - | - | -
glycogen, structure 4 (glycogenin-1,6-{2[1,4-Glc], [1,4-Glc]}) diffusion extracellular to periplasm | glycogen, structure 4 (glycogenin-1,6-{2[1,4-Glc], [1,4-Glc]}) [extracellular space] ⇌ glycogen, structure 4 (glycogenin-1,6-{2[1,4-Glc], [1,4-Glc]}) [periplasm] | several | - | - | -
glycogen, structure 5 (glycogenin-2[1,4-Glc]) diffusion extracellular to periplasm | glycogen, structure 5 (glycogenin-2[1,4-Glc]) [extracellular space] ⇌ glycogen, structure 5 (glycogenin-2[1,4-Glc]) [periplasm] | several | - | - | -
Gemfibrozil 1-O-Beta-Glucuronide diffusion extracellular to periplasm | Gemfibrozil 1-O-Beta-Glucuronide [extracellular space] ⇌ Gemfibrozil 1-O-Beta-Glucuronide [periplasm] | several | - | - | -
M3 Glucuronide diffusion extracellular to periplasm | M3 Glucuronide [extracellular space] ⇌ M3 Glucuronide [periplasm] | several | - | - | -
Gemfibrozil M3 (Benzoic Acid Metabolite) diffusion extracellular to periplasm | Gemfibrozil M3 (Benzoic Acid Metabolite) [extracellular space] ⇌ Gemfibrozil M3 (Benzoic Acid Metabolite) [periplasm] | several | - | - | -
M2 Glucuronide diffusion extracellular to periplasm | M2 Glucuronide [extracellular space] ⇌ M2 Glucuronide [periplasm] | several | - | - | -
Gemfibrozil M2 (Benzyl Alcohol Metabolite) diffusion extracellular to periplasm | Gemfibrozil M2 (Benzyl Alcohol Metabolite) [extracellular space] ⇌ Gemfibrozil M2 (Benzyl Alcohol Metabolite) [periplasm] | several | - | - | -
M1 Glucuronide diffusion extracellular to periplasm | M1 Glucuronide [extracellular space] ⇌ M1 Glucuronide [periplasm] | several | - | - | -
Gemfibrozil M1 (4-Ring Hydroxylated Metabolite) diffusion extracellular to periplasm | Gemfibrozil M1 (4-Ring Hydroxylated Metabolite) [extracellular space] ⇌ Gemfibrozil M1 (4-Ring Hydroxylated Metabolite) [periplasm] | several | - | - | -
Gemfibrozil diffusion extracellular to periplasm | Gemfibrozil [extracellular space] ⇌ Gemfibrozil [periplasm] | several | - | - | -
GlcNAc-alpha-1,4-Core 1 diffusion extracellular to periplasm | GlcNAc-alpha-1,4-Core 1 [extracellular space] ⇌ GlcNAc-alpha-1,4-Core 1 [periplasm] | several | - | - | -
GlcNAc-alpha-1,4-Core 2 diffusion extracellular to periplasm | GlcNAc-alpha-1,4-Core 2 [extracellular space] ⇌ GlcNAc-alpha-1,4-Core 2 [periplasm] | several | - | - | -
Guanosine diffusion extracellular to periplasm | Guanosine [extracellular space] ⇌ Guanosine [periplasm] | several | - | - | -
Guanosine Transport in via Proton Symport Reversible, periplasmatic | Guanosine [periplasm] + H+ [periplasm] ⇌ Guanosine [cytosol] + H+ [cytosol] | several | - | - | -
glucuronide-thiomethyl-acetaminophen conjugate diffusion extracellular to periplasm | glucuronide-thiomethyl-acetaminophen conjugate [extracellular space] ⇌ glucuronide-thiomethyl-acetaminophen conjugate [periplasm] | several | - | - | -
Water diffusion extracellular to periplasm | H2O [extracellular space] ⇌ H2O [periplasm] | several | - | - | -
H2O Transport via Diffusion, periplasmatic | H2O [periplasm] ⇌ H2O [cytosol] | several | - | - | -
Hydrogen sulfide diffusion extracellular to periplasm | Hydrogen sulfide [extracellular space] ⇌ Hydrogen sulfide [periplasm] | several | - | - | -
h2s transport (diffusion), periplasmatic | Hydrogen sulfide [periplasm] ⇌ Hydrogen sulfide [cytosol] | several | - | - | -
hydrogen transport, periplasmatic | Hydrogen [cytosol] ⇌ Hydrogen [periplasm] | several | - | - | -
Hydrogen diffusion extracellular to periplasm | Hydrogen [extracellular space] ⇌ Hydrogen [periplasm] | several | - | - | -
lithocholate diffusion extracellular to periplasm | lithocholate [extracellular space] ⇌ lithocholate [periplasm] | several | - | - | -
Lithocholate exporter, periplasmatic | lithocholate [cytosol] + H+ [cytosol] ⇌ lithocholate [periplasm] + H+ [periplasm] | several | - | - | -
Mercury (Hg+2) ABC transporter, periplasmatic | ATP [cytosol] + H2O [cytosol] + Hg2+ [cytosol] → ADP [cytosol] + H+ [cytosol] + Hg2+ [periplasm] + phosphate [cytosol] | several | - | - | -
Hg2+ diffusion extracellular to periplasm | Hg2+ [extracellular space] ⇌ Hg2+ [periplasm] | several | - | - | -
Hesperetin 3,7-Diglucuronide diffusion extracellular to periplasm | Hesperetin 3,7-Diglucuronide [extracellular space] ⇌ Hesperetin 3,7-Diglucuronide [periplasm] | several | - | - | -
Hesperetin 3-O-Glucuronide 7-Sulfate diffusion extracellular to periplasm | Hesperetin 3-O-Glucuronide 7-Sulfate [extracellular space] ⇌ Hesperetin 3-O-Glucuronide 7-Sulfate [periplasm] | several | - | - | -
Hesperetin 3-O-Glucuronide (Aglycone Of Hesperidin) diffusion extracellular to periplasm | Hesperetin 3-O-Glucuronide (Aglycone Of Hesperidin) [extracellular space] ⇌ Hesperetin 3-O-Glucuronide (Aglycone Of Hesperidin) [periplasm] | several | - | - | -
Hesperetin 3-O-Sulfate diffusion extracellular to periplasm | Hesperetin 3-O-Sulfate [extracellular space] ⇌ Hesperetin 3-O-Sulfate [periplasm] | several | - | - | -
Hesperetin 7-O-Glucuronide 3-Sulfate diffusion extracellular to periplasm | Hesperetin 7-O-Glucuronide 3-Sulfate [extracellular space] ⇌ Hesperetin 7-O-Glucuronide 3-Sulfate [periplasm] | several | - | - | -
Hesperetin 7-O-Glucuronide (Aglycone Of Hesperidin) diffusion extracellular to periplasm | Hesperetin 7-O-Glucuronide (Aglycone Of Hesperidin) [extracellular space] ⇌ Hesperetin 7-O-Glucuronide (Aglycone Of Hesperidin) [periplasm] | several | - | - | -
Hesperetin 7-O-Sulfate diffusion extracellular to periplasm | Hesperetin 7-O-Sulfate [extracellular space] ⇌ Hesperetin 7-O-Sulfate [periplasm] | several | - | - | -
Hesperetin diffusion extracellular to periplasm | Hesperetin [extracellular space] ⇌ Hesperetin [periplasm] | several | - | - | -
proton diffusion extracellular to periplasm | H+ [extracellular space] ⇌ H+ [periplasm] | several | - | - | -
ibuprofen acyl glucuronide diffusion extracellular to periplasm | ibuprofen acyl glucuronide [extracellular space] ⇌ ibuprofen acyl glucuronide [periplasm] | several | - | - | -
ibuprofen-S diffusion extracellular to periplasm | ibuprofen-S [extracellular space] ⇌ ibuprofen-S [periplasm] | several | - | - | -
Indomethacin Glucuronide diffusion extracellular to periplasm | Indomethacin Glucuronide [extracellular space] ⇌ Indomethacin Glucuronide [periplasm] | several | - | - | -
Indomethacin diffusion extracellular to periplasm | Indomethacin [extracellular space] ⇌ Indomethacin [periplasm] | several | - | - | -
Indole diffusion extracellular to periplasm | Indole [extracellular space] ⇌ Indole [periplasm] | several | - | - | -
Indole transport via proton symport, reversible, periplasmatic | H+ [periplasm] + Indole [periplasm] ⇌ H+ [cytosol] + Indole [cytosol] | several | - | - | -
Inosine diffusion extracellular to periplasm | Inosine [extracellular space] ⇌ Inosine [periplasm] | several | - | - | -
Inosine Transport in via Proton Symport, Reversible, periplasmatic | H+ [periplasm] + Inosine [periplasm] ⇌ H+ [cytosol] + Inosine [cytosol] | several | - | - | -
Indanyl Glucuronide M1 diffusion extracellular to periplasm | Indanyl Glucuronide M1 [extracellular space] ⇌ Indanyl Glucuronide M1 [periplasm] | several | - | - | -
Indinavir diffusion extracellular to periplasm | Indinavir [extracellular space] ⇌ Indinavir [periplasm] | several | - | - | -
Isobutyrate, 2-Methylpropanoate diffusion extracellular to periplasm | Isobutyrate, 2-Methylpropanoate [extracellular space] ⇌ Isobutyrate, 2-Methylpropanoate [periplasm] | several | - | - | -
Isobutyrate transport via proton symport, periplasmatic | H+ [periplasm] + Isobutyrate, 2-Methylpropanoate [periplasm] ⇌ H+ [cytosol] + Isobutyrate, 2-Methylpropanoate [cytosol] | several | - | - | -
Isocaproate diffusion extracellular to periplasm | Isocaproate [extracellular space] ⇌ Isocaproate [periplasm] | several | - | - | -
Isocaproate transport via proton symport, periplasmatic | H+ [periplasm] + Isocaproate [periplasm] ⇌ H+ [cytosol] + Isocaproate [cytosol] | several | - | - | -
Isosorbide 5-Mononitrate 2-Beta-D-Glucuronide diffusion extracellular to periplasm | Isosorbide 5-Mononitrate 2-Beta-D-Glucuronide [extracellular space] ⇌ Isosorbide 5-Mononitrate 2-Beta-D-Glucuronide [periplasm] | several | - | - | -
Isosorbide 5-Mononitrate  diffusion extracellular to periplasm | Isosorbide 5-Mononitrate [extracellular space] ⇌ Isosorbide 5-Mononitrate [periplasm] | several | - | - | -
Isovalerate, 3-Methylbutanoate diffusion extracellular to periplasm | Isovalerate, 3-Methylbutanoate [extracellular space] ⇌ Isovalerate, 3-Methylbutanoate [periplasm] | several | - | - | -
Isovalerate transport via proton symport, periplasmatic | H+ [periplasm] + Isovalerate, 3-Methylbutanoate [periplasm] ⇌ H+ [cytosol] + Isovalerate, 3-Methylbutanoate [cytosol] | several | - | - | -
Kestopentaose (4 fru, 1 glc inulin-type fructo-oligosaccharide) diffusion extracellular to periplasm | Kestopentaose (4 fru, 1 glc inulin-type fructo-oligosaccharide) [extracellular space] ⇌ Kestopentaose (4 fru, 1 glc inulin-type fructo-oligosaccharide) [periplasm] | several | - | - | -
Kestotetraose (3 fru, 1 glc inulin-type fructo-oligosaccharide) diffusion extracellular to periplasm | Kestotetraose (3 fru, 1 glc inulin-type fructo-oligosaccharide) [extracellular space] ⇌ Kestotetraose (3 fru, 1 glc inulin-type fructo-oligosaccharide) [periplasm] | several | - | - | -
Kestose (2 fru, 1 glc inulin-type fructo-oligosaccharide) diffusion extracellular to periplasm | Kestose (2 fru, 1 glc inulin-type fructo-oligosaccharide) [extracellular space] ⇌ Kestose (2 fru, 1 glc inulin-type fructo-oligosaccharide) [periplasm] | several | - | - | -
Ketoprofen Glucuronide diffusion extracellular to periplasm | Ketoprofen Glucuronide [extracellular space] ⇌ Ketoprofen Glucuronide [periplasm] | several | - | - | -
Ketoprofen (2-(3-Benzoylphenyl)Propionic Acid) diffusion extracellular to periplasm | Ketoprofen (2-(3-Benzoylphenyl)Propionic Acid) [extracellular space] ⇌ Ketoprofen (2-(3-Benzoylphenyl)Propionic Acid) [periplasm] | several | - | - | -
Lactulose diffusion extracellular to periplasm | Lactulose [extracellular space] ⇌ Lactulose [periplasm] | several | - | - | -
Lactulose transport via proton symport, periplasmatic | H+ [periplasm] + Lactulose [periplasm] ⇌ H+ [cytosol] + Lactulose [cytosol] | several | - | - | -
D-lactate diffusion extracellular to periplasm | D-lactate [extracellular space] ⇌ D-lactate [periplasm] | several | - | - | -
D-Lactate Transport via Proton Symport, periplasmatic | H+ [periplasm] + D-lactate [periplasm] ⇌ H+ [cytosol] + D-lactate [cytosol] | several | - | - | -
L-lactate diffusion extracellular to periplasm | L-lactate [extracellular space] ⇌ L-lactate [periplasm] | several | - | - | -
L-Lactate Reversible Transport via Proton Symport, periplasmatic | H+ [periplasm] + L-lactate [periplasm] ⇌ H+ [cytosol] + L-lactate [cytosol] | several | - | - | -
Lactose diffusion extracellular to periplasm | Lactose [extracellular space] ⇌ Lactose [periplasm] | several | - | - | -
lactose transport via ABC system (import), periplasmatic | ATP [cytosol] + H2O [cytosol] + Lactose [periplasm] → ADP [cytosol] + H+ [cytosol] + Lactose [cytosol] + phosphate [cytosol] | several | - | - | -
L-leucine diffusion extracellular to periplasm | L-leucine [extracellular space] ⇌ L-leucine [periplasm] | several | - | - | -
L-leucine reversible transport via proton symport, periplasmatic | H+ [periplasm] + L-leucine [periplasm] ⇌ H+ [cytosol] + L-leucine [cytosol] | several | - | - | -
Losartan-E3174/ losartan-M6 diffusion extracellular to periplasm | Losartan-E3174/ losartan-M6 [extracellular space] ⇌ Losartan-E3174/ losartan-M6 [periplasm] | several | - | - | -
Losartan-N1-glucuronide diffusion extracellular to periplasm | Losartan-N1-glucuronide [extracellular space] ⇌ Losartan-N1-glucuronide [periplasm] | several | - | - | -
Losartan-M4 (glucuronide derivative) diffusion extracellular to periplasm | Losartan-M4 (glucuronide derivative) [extracellular space] ⇌ Losartan-M4 (glucuronide derivative) [periplasm] | several | - | - | -
Losartan-N2-glucuronide / Losartan-M7 diffusion extracellular to periplasm | Losartan-N2-glucuronide / Losartan-M7 [extracellular space] ⇌ Losartan-N2-glucuronide / Losartan-M7 [periplasm] | several | - | - | -
Losartan diffusion extracellular to periplasm | Losartan [extracellular space] ⇌ Losartan [periplasm] | several | - | - | -
L-lysine diffusion extracellular to periplasm | L-lysine [extracellular space] ⇌ L-lysine [periplasm] | several | - | - | -
L-lysine transport out via proton antiport reversible, periplasmatic | H+ [periplasm] + L-lysine [cytosol] ⇌ H+ [cytosol] + L-lysine [periplasm] | several | - | - | -
maltotriose diffusion extracellular to periplasm | maltotriose [extracellular space] ⇌ maltotriose [periplasm] | several | - | - | -
Maltotriose transport via ABC system, periplasmatic | ATP [cytosol] + H2O [cytosol] + maltotriose [periplasm] → ADP [cytosol] + H+ [cytosol] + maltotriose [cytosol] + phosphate [cytosol] | several | 3.6.3 | - | -
Maltose diffusion extracellular to periplasm | Maltose [extracellular space] ⇌ Maltose [periplasm] | several | - | - | -
maltose transport via ABC system, periplasmatic | ATP [cytosol] + H2O [cytosol] + Maltose [periplasm] → ADP [cytosol] + H+ [cytosol] + Maltose [cytosol] + phosphate [cytosol] | several | 3.6.3.19 | - | -
mannotriose (beta-1,4) diffusion extracellular to periplasm | mannotriose (beta-1,4) [extracellular space] ⇌ mannotriose (beta-1,4) [periplasm] | several | - | - | -
mannotriose transport via ABC transporter, periplasmatic | ATP [cytosol] + H2O [cytosol] + mannotriose (beta-1,4) [periplasm] → ADP [cytosol] + H+ [cytosol] + mannotriose (beta-1,4) [cytosol] + phosphate [cytosol] | several | - | - | -
D-Mannose diffusion extracellular to periplasm | D-Mannose [extracellular space] ⇌ D-Mannose [periplasm] | several | - | - | -
mannose transport via ABC transporter, periplasmatic | ATP [cytosol] + H2O [cytosol] + D-Mannose [periplasm] → ADP [cytosol] + H+ [cytosol] + D-Mannose [cytosol] + phosphate [cytosol] | several | - | - | -
Midazolam-Glucuronide diffusion extracellular to periplasm | Midazolam-Glucuronide [extracellular space] ⇌ Midazolam-Glucuronide [periplasm] | several | - | - | -
Midazolam Glucuronide diffusion extracellular to periplasm | Midazolam Glucuronide [extracellular space] ⇌ Midazolam Glucuronide [periplasm] | several | - | - | -
Midazolam diffusion extracellular to periplasm | Midazolam [extracellular space] ⇌ Midazolam [periplasm] | several | - | - | -
Melibiose diffusion extracellular to periplasm | Melibiose [extracellular space] ⇌ Melibiose [periplasm] | several | - | - | -
melibiose transport via ABC system (import), periplasmatic | ATP [cytosol] + H2O [cytosol] + Melibiose [periplasm] → ADP [cytosol] + H+ [cytosol] + Melibiose [cytosol] + phosphate [cytosol] | several | - | - | -
methanol diffusion extracellular to periplasm | methanol [extracellular space] ⇌ methanol [periplasm] | several | - | - | -
L-methionine diffusion extracellular to periplasm | L-methionine [extracellular space] ⇌ L-methionine [periplasm] | several | - | - | -
L-methionine reversible transport via proton symport, periplasmatic | H+ [periplasm] + L-methionine [periplasm] ⇌ H+ [cytosol] + L-methionine [cytosol] | several | - | - | -
magnesium diffusion extracellular to periplasm | magnesium [extracellular space] ⇌ magnesium [periplasm] | several | - | - | -
magnesium transport via ABC system, periplasmatic | ATP [cytosol] + H2O [cytosol] + magnesium [periplasm] → ADP [cytosol] + H+ [cytosol] + magnesium [cytosol] + phosphate [cytosol] | several | - | - | -
magnesium transport in/out via permease (no H+), periplasmatic | magnesium [cytosol] ⇌ magnesium [periplasm] | several | - | - | -
Misonidazole Glucuronide diffusion extracellular to periplasm | Misonidazole Glucuronide [extracellular space] ⇌ Misonidazole Glucuronide [periplasm] | several | - | - | -
Misonidazole diffusion extracellular to periplasm | Misonidazole [extracellular space] ⇌ Misonidazole [periplasm] | several | - | - | -
Menaquinone Secretion/ Uptake (Menaquinone 8), periplasmatic | Menaquinone 8 [cytosol] ⇌ Menaquinone 8 [periplasm] | several | - | - | -
Menaquinone 8 diffusion extracellular to periplasm | Menaquinone 8 [extracellular space] ⇌ Menaquinone 8 [periplasm] | several | - | - | -
Mn2+ diffusion extracellular to periplasm | Mn2+ [extracellular space] ⇌ Mn2+ [periplasm] | several | - | - | -
manganese transport in via proton symport, periplasmatic | H+ [periplasm] + Mn2+ [periplasm] → H+ [cytosol] + Mn2+ [cytosol] | several | - | - | -
Menaquinone 7 secretion, periplasmatic | Menaquinone 7 [cytosol] → Menaquinone 7 [periplasm] | several | - | - | -
Menaquinone 7 diffusion extracellular to periplasm | Menaquinone 7 [extracellular space] ⇌ Menaquinone 7 [periplasm] | several | - | - | -
Morphine 3-Glucuronide diffusion extracellular to periplasm | Morphine 3-Glucuronide [extracellular space] ⇌ Morphine 3-Glucuronide [periplasm] | several | - | - | -
Morphine 6-Glucuronide diffusion extracellular to periplasm | Morphine 6-Glucuronide [extracellular space] ⇌ Morphine 6-Glucuronide [periplasm] | several | - | - | -
Morphine diffusion extracellular to periplasm | Morphine [extracellular space] ⇌ Morphine [periplasm] | several | - | - | -
Metronidazole Beta-D-Glucuronide diffusion extracellular to periplasm | Metronidazole Beta-D-Glucuronide [extracellular space] ⇌ Metronidazole Beta-D-Glucuronide [periplasm] | several | - | - | -
Metronidazole diffusion extracellular to periplasm | Metronidazole [extracellular space] ⇌ Metronidazole [periplasm] | several | - | - | -
Sodium diffusion extracellular to periplasm | Sodium [extracellular space] ⇌ Sodium [periplasm] | several | - | - | -
Nicotinic acid transport by proton symport reversible, periplasmatic | H+ [cytosol] + Nicotinate [cytosol] ⇌ H+ [periplasm] + Nicotinate [periplasm] | several | - | - | -
Nicotinate diffusion extracellular to periplasm | Nicotinate [extracellular space] ⇌ Nicotinate [periplasm] | several | - | - | -
Sodium Proton Antiporter (H:Na Is 1:1), periplasmatic | H+ [periplasm] + Sodium [cytosol] ⇌ H+ [cytosol] + Sodium [periplasm] | several | - | - | -
Nitrosochloramphenicol diffusion extracellular to periplasm | Nitrosochloramphenicol [extracellular space] ⇌ Nitrosochloramphenicol [periplasm] | several | - | - | -
Nitrosochloramphenicol transport, reversible, hypothetical reaction, periplasmatic | Nitrosochloramphenicol [periplasm] ⇌ Nitrosochloramphenicol [cytosol] | several | - | - | -
Neoprontosil diffusion extracellular to periplasm | Neoprontosil [extracellular space] ⇌ Neoprontosil [periplasm] | several | - | - | -
Neoprontosil transport via proton symport, periplasmatic | H+ [periplasm] + Neoprontosil [periplasm] ⇌ H+ [cytosol] + Neoprontosil [cytosol] | several | - | - | -